Methane metabolism in Salmonella enterica enterica sv Typhimurium LT2
Subsystem of AGORA 1.03 Salmonella enterica enterica sv Typhimurium LT2, a genome-scale metabolic model of Salmonella enterica enterica sv Typhimurium LT2. It holds 3 reactions and 2 genes.

reaction | equation | compartment | EC | gene rule | PMID
AB6P3HXLL: D-arabino-3-Hexulose 6-phosphate formaldehyde-lyase | formaldehyde + D-ribulose 5-phosphate(2-) <-> D-arabino-6-Phospho-hex-3-ulose | cytosol | - | 99287.1.peg.2661 | -
6P3HXI: 6-phospho-3-hexuloisomerase | D-arabino-6-Phospho-hex-3-ulose <-> D-Fructose 6-phosphate | cytosol | - | 99287.1.peg.2662 | -
ALDD1: aldehyde dehydrogenase (formaldehyde, NAD) | formaldehyde + H2O + NAD+ -> Formate + 2 H+ + NADH | cytosol | 1.2.1.46 | - | -

Genes: 99287.1.peg.2662, 99287.1.peg.2661